Glycine, serine and threonine metabolism in Latilactobacillus curvatus
Subsystem of Lactobacillus curvatus strain RI-406 (Tjmoutinho/Lactobacillus), a genome-scale metabolic model of Latilactobacillus curvatus. It holds 7 reactions and 9 genes.
The model file names no subsystems; reactions are grouped by the subsystem or pathway that their identifiers have in BiGG, VMH, KEGG or MetaCyc, so a group may be only a fragment of its pathway.

reaction | equation | compartment | EC | gene rule | PMID
rxn00737_c: L-threonine ammonia-lyase (2-oxobutanoate-forming) | L-Threonine => NH3 + 2-Oxobutyrate | cytosol | 4.3.1.19 | 28038__SBML_DOT SBML_DOT__peg_._1877 | -
rxn12191_c: rxn12191 | NADP + Choline <=> NADPH + H+ + Betaine aldehyde | cytosol | 1.1.1.-, 1.1.1.1 | 28038__SBML_DOT SBML_DOT__peg_._1189 or 28038__SBML_DOT SBML_DOT__peg_._1975 or 28038__SBML_DOT SBML_DOT__peg_._550 or 28038__SBML_DOT SBML_DOT__peg_._825 | -
rxn10770_c: choline dehydrogenase | NAD + Choline <=> NADH + H+ + Betaine aldehyde | cytosol | 1.1.1.1 | 28038__SBML_DOT SBML_DOT__peg_._1189 or 28038__SBML_DOT SBML_DOT__peg_._1975 or 28038__SBML_DOT SBML_DOT__peg_._550 or 28038__SBML_DOT SBML_DOT__peg_._825 | -
rxn02028_c: Trimethylaminoacetate:L-homosysteine S-methyltransferase | Homocysteine + BET => L-Methionine + Dimethylglycine | cytosol | 2.1.1.5 | - | -
rxn00270_c: S-Adenosyl-L-methionine:glycine N-methyltransferase | S-Adenosyl-homocysteine + H+ + Sarcosine => S-Adenosyl-L-methionine + Glycine | cytosol | 2.1.1.156, 2.1.1.162, 2.1.1.20 | - | -
rxn00692_c: 5,10-Methylenetetrahydrofolate:glycine hydroxymethyltransferase | H2O + Glycine + 5-10-Methylenetetrahydrofolate <=> L-Serine + Tetrahydrofolate | cytosol | 2.1.2.1 | 28038__SBML_DOT SBML_DOT__peg_._265 | -
rxn00165_c: L-serine ammonia-lyase | L-Serine => NH3 + Pyruvate | cytosol | 4.2.1.13, 4.3.1.17, 4.3.1.19 | 28038__SBML_DOT SBML_DOT__peg_._1595 and 28038__SBML_DOT SBML_DOT__peg_._1596 | -